One subsystem of Path2Models BMID000000141174, a genome-scale metabolic model of Neorickettsia sennetsu (strain Miyayama): 22 reactions and 18 genes.
The model assigns no subsystems; reactions are grouped by the KEGG pathway of their KEGG reaction, so a group may be only a fragment of its pathway. Arrows are two-way because the pipeline did not curate directions.

reaction | equation | compartment | EC | gene rule | PMID
oxalosuccinate carboxy-lyase (2-oxoglutarate-forming) | H(+) + oxalatosuccinate(3-) <=> CO(2) + 2-oxoglutarate | intracellular | 1.1.1.41, 1.1.1.42, 4.1.1.- | NSE_0172 | -
R00621 | 2 H(+) + 2-oxoglutarate + Thiamine diphosphate <=> CO(2) + 3-Carboxy-1-hydroxypropyl-ThPP | intracellular | 1.2.4.2 | NSE_0578 or NSE_0463 or NSE_0548 or NSE_0671 | -
R03316 | [Dihydrolipoyllysine-residue succinyltransferase] S-succinyldihydrolipoyllysine + Thiamine diphosphate <=> 3-Carboxy-1-hydroxypropyl-ThPP + Enzyme N6-(lipoyl)lysine | intracellular | 1.2.4.2 | NSE_0578 or NSE_0463 or NSE_0548 or NSE_0671 | -
R03270 | H(+) + [Dihydrolipoyllysine-residue acetyltransferase] S-acetyldihydrolipoyllysine + Thiamine diphosphate <=> 2-Hydroxyethyl-ThPP + Enzyme N6-(lipoyl)lysine | intracellular | 1.2.4.1 | NSE_0746 or NSE_0802 or NSE_0463 or NSE_0671 or NSE_0953 | -
pyruvate:thiamin diphosphate acetaldehydetransferase (decarboxylating) | H(+) + H(+) + pyruvate + Thiamine diphosphate <=> CO(2) + 2-Hydroxyethyl-ThPP | intracellular | 1.2.4.1, 2.2.1.6, 4.1.1.1 | NSE_0746 or NSE_0802 or NSE_0463 or NSE_0671 or NSE_0953 | -
pyruvate:ferredoxin 2-oxidoreductase (CoA-acetylating) | H(+) + CO(2) + reduced ferredoxin + acetyl-CoA(4-) <=> CoA + oxidized ferredoxin + pyruvate | intracellular | 1.2.7.-, 1.2.7.1 | NSE_0463 or NSE_0671 or NSE_0746 or NSE_0802 or NSE_0953 | -
2-oxoglutarate:ferredoxin oxidoreductase (decarboxylating) | 2 H(+) + CO(2) + 2 reduced ferredoxin + succinyl-CoA(5-) <=> CoA + 2 oxidized ferredoxin + 2-oxoglutarate | intracellular | 1.2.7.3 | NSE_0463 or NSE_0548 or NSE_0578 or NSE_0671 | -
Isocitrate:NAD+ oxidoreductase (decarboxylating) | NAD(+) + isocitrate(3-) <=> NADH(2-) + CO(2) + 2-oxoglutarate | intracellular | 1.1.1.286, 1.1.1.41 | NSE_0172 | -
enzyme N6-(dihydrolipoyl)lysine:NAD+ oxidoreductase | H(+) + NADH(2-) + Enzyme N6-(lipoyl)lysine <=> dihydrolipoylprotein + NAD(+) | intracellular | 1.8.1.4 | NSE_0463 or NSE_0671 or NSE_0548 or NSE_0578 or NSE_0746 or NSE_0802 or NSE_0953 | -
acetyl-CoA:enzyme N6-(dihydrolipoyl)lysine S-acetyltransferase | dihydrolipoylprotein + acetyl-CoA(4-) <=> CoA + [Dihydrolipoyllysine-residue acetyltransferase] S-acetyldihydrolipoyllysine | intracellular | 2.3.1.12 | NSE_0953 or NSE_0463 or NSE_0671 or NSE_0746 or NSE_0802 | -
succinyl-CoA:enzyme N6-(dihydrolipoyl)lysine S-succinyltransferase | dihydrolipoylprotein + succinyl-CoA(5-) <=> CoA + [Dihydrolipoyllysine-residue succinyltransferase] S-succinyldihydrolipoyllysine | intracellular | 2.3.1.61 | NSE_0548 or NSE_0463 or NSE_0578 or NSE_0671 | -
(S)-malate:NAD+ oxidoreductase | H(+) + NADH(2-) + oxaloacetate <=> NAD(+) + (S)-malate | intracellular | 1.1.1.299, 1.1.1.37, 1.1.1.38 | NSE_0956 | -
(S)-malate hydro-lyase (fumarate-forming) | H2O + fumarate(2-) <=> (S)-malate | intracellular | 4.2.1.2 | NSE_0056 | -
Isocitrate:NADP+ oxidoreductase | H(+) + oxalatosuccinate(3-) + NADPH <=> NADP(+) + isocitrate(3-) | intracellular | 1.1.1.42 | NSE_0172 | -
isocitrate hydro-lyase (cis-aconitate-forming) | H2O + cis-aconitate(3-) <=> isocitrate(3-) | intracellular | 4.2.1.3 | NSE_0600 | -
citrate hydro-lyase (cis-aconitate-forming) | H2O + cis-aconitate(3-) <=> citrate | intracellular | 4.2.1.3, 4.2.1.4 | NSE_0600 | -
acetyl-CoA:oxaloacetate C-acetyltransferase (thioester-hydrolysing) | H2O + acetyl-CoA(4-) + oxaloacetate <=> H(+) + CoA + citrate | intracellular | 2.3.3.1, 2.3.3.3, 4.1.3.7 | NSE_0730 | -
acetyl-CoA:oxaloacetate C-acetyltransferase [(pro-S)-carboxymethyl-forming, ADP-phosphorylating] | CoA + citrate + ATP <=> acetyl-CoA(4-) + oxaloacetate + ADP + phosphate | intracellular | 2.3.3.8, 4.1.3.6 | NSE_0730 | -
Succinate:CoA ligase (ADP-forming) | ADP + phosphate + succinyl-CoA(5-) <=> CoA + succinate(2-) + ATP | intracellular | 6.2.1.4, 6.2.1.5 | NSE_0250 or NSE_0251 | -
Succinate:CoA ligase (GDP-forming) | H(+) + CoA + succinate(2-) + GTP <=> GDP(2-) + phosphate + succinyl-CoA(5-) | intracellular | 6.2.1.4 | NSE_0250 or NSE_0251 | -
Succinate:CoA ligase (IDP-forming) | H(+) + phosphate + IDP + succinyl-CoA(5-) <=> CoA + succinate(2-) + ITP(3-) | intracellular | 6.2.1.4 | NSE_0250 or NSE_0251 | -
Succinate:ubiquinone oxidoreductase | succinate(2-) + Ubiquinone <=> Ubiquinol + fumarate(2-) | intracellular | 1.3.5.1 | NSE_0047 or NSE_0048 or NSE_0376 or NSE_0534 | -

Subsystem: Citrate cycle (TCA cycle)